Amino sugar and nucleotide sugar metabolism in Clostridium sp. CAG:510
Subsystem of 1262816.0 (lanl/friendlyNets), a genome-scale metabolic model of Clostridium sp. CAG:510. It holds 14 reactions and 15 genes.
The model file names no subsystems; reactions are grouped by the subsystem or pathway that their identifiers have in BiGG, VMH, KEGG or MetaCyc, so a group may be only a fragment of its pathway.

reaction | equation | compartment | EC | gene rule | PMID
N-Acetyl-D-glucosamine-6-phosphate amidohydrolase | N-Acetyl-D-glucosamine 6-phosphate + H2O <-> Acetate + D-Glucosamine phosphate | cytosol | 3.5.1.25 | CDA68668.1 | -
D-glucosamine-6-phosphate aminohydrolase (ketol isomerizing) | H2O + D-Glucosamine phosphate -> NH3 + D-fructose-6-phosphate | cytosol | 3.5.99.6 | CDA68667.1 | -
D-Glucosamine 1-phosphate 1,6-phosphomutase | D-Glucosamine1-phosphate <-> D-Glucosamine phosphate | cytosol | 5.4.2.10 | CDA68011.1 or CDA68113.1 | -
UDP-N-acetylmuramate:NADP+ oxidoreductase | NADP + UDP-MurNAc <-> UDP-N-acetylglucosamine enolpyruvate + NADPH + H+ | cytosol | 1.1.1.158, 1.3.1.98 | CDA68167.1 | -
chitobiose N-acetylglucosaminohydrolase | Chitobiose + H2O -> 2 N-Acetyl-D-glucosamine | cytosol | 3.2.1.52 | CDA68526.1 | -
N-acetyl-D-glucosamine 2-epimerase | N-Acetyl-D-glucosamine <-> N-Acetyl-D-mannosamine | cytosol | 2.7.1.59, 5.1.3.8 | CDA68963.1 | -
phosphoenolpyruvate:N-acetyl-D-mannosamine C-(1-carboxyvinyl)transferase (phosphate-hydrolysing, 2-carboxy-2-oxoethyl-forming) | N-Acetyl-D-mannosamine + H2O + Phosphoenolpyruvate -> Phosphate + Neu5Ac | cytosol | 2.5.1.56, 4.1.3.19 | CDA68092.1 | -
CTP:N-acetylneuraminate cytidylyltransferase | Neu5Ac + CTP -> CMP-N-acetylneuraminate + PPi + H+ | cytosol | 2.7.7.43 | CDA68585.1 or CDA68091.1 | -
Acetyl-CoA:D-glucosamine-1-phosphate N-acetyltransferase | D-Glucosamine1-phosphate + Acetyl-CoA -> N-Acetyl-D-glucosamine1-phosphate + CoA + H+ | cytosol | 2.3.1.157 | CDA69549.1 | -
UTP:N-acetyl-alpha-D-glucosamine-1-phosphate uridylyltransferase | UTP + N-Acetyl-D-glucosamine1-phosphate -> PPi + UDP-N-acetylglucosamine | cytosol | 2.7.7.23 | CDA69549.1 or CDA67753.1 | -
Phosphoenolpyruvate:UDP-N-acetyl-D-glucosamine 1-carboxyvinyl-transferase | UDP-N-acetylglucosamine + Phosphoenolpyruvate -> Phosphate + UDP-N-acetylglucosamine enolpyruvate | cytosol | 2.5.1.7 | CDA69829.1 or CDA67731.1 | -
UDP-N-acetyl-D-glucosamine:NAD+ 6-oxidoreductase | H2O + 2 NAD + UDP-N-acetylglucosamine <-> UDP-N-acetyl-D-glucosaminouronate + 2 NADH + 3 H+ | cytosol | 1.1.1.136 | CDA68074.1 | -
UDP-N-acetyl-D-glucosamine 4-epimerase | UDP-N-acetylglucosamine -> UDP-N-acetyl-D-galactosamine | cytosol | 5.1.3.2, 5.1.3.7 | - | -
UDP-N-acetyl-D-glucosamine 2-epimerase | UDP-N-acetylglucosamine -> UDP-N-acetyl-D-mannosamine | cytosol | 5.1.3.14 | - | -